A KEGG organism pathway
Organism: Rickettsia prowazekii Breinl (Prokaryotes > Bacteria > Alphaproteobacteria > Rickettsia)
Projected from a reference pathway through KEGG orthologs, so not all of it need apply to this organism.

## Genes
- H375_390: preprotein translocase subunit SecA [K03070; EC 7.4.2.8]
- H375_5600: preprotein translocase subunit SecB [K03071]
- H375_290: preprotein translocase subunit SecD [K03072]
- H375_4960: preprotein translocase subunit SecE [K03073]
- H375_5150: preprotein translocase subunit SecF [K03074]
- H375_5520: preprotein translocase subunit SecG [K03075]
- H375_8930: preprotein translocase subunit SecY [K03076]
- H375_4520: signal recognition particle subunit SRP54 [K03106; EC 3.6.5.4]
- H375_7480: fused signal recognition particle receptor [K03110]
- H375_7750: sec-independent protein translocase protein TatA [K03116]
- H375_7400: sec-independent protein translocase protein TatC [K03118]
- H375_3250: type IV secretion system protein VirB10 [K03195]
- H375_3240: type IV secretion system protein VirB11 [K03196; EC 7.4.2.8]
- H375_5280: type IV secretion system protein VirB3 [K03198]
- H375_3230: type IV secretion system protein VirD4 [K03205; EC 7.4.2.8]
- H375_300: preprotein translocase subunit YajC [K03210]
- H375_5830: YidC/Oxa1 family membrane protein insertase [K03217]
- H375_3940: outer membrane protein [K12340]

The pathway described above: Bacterial secretion system - Rickettsia prowazekii Breinl
KEGG pathway rpl03070
Class: Environmental Information Processing > Membrane transport
